Glycolysis / Gluconeogenesis in bacterium LF 3
Subsystem of EMBL GEMs bacterium LF 3, a genome-scale metabolic model of bacterium LF 3. It holds 16 reactions and 23 genes.
The model file names no subsystems; reactions are grouped by the subsystem or pathway that their identifiers have in BiGG, VMH, KEGG or MetaCyc, so a group may be only a fragment of its pathway.

1. Alcohol dehydrogenase (ethanol, NADP) (ALCD2y), EC 1.1.1.1, 1.1.1.184, 1.1.1.2
   Ethanol + Nicotinamide adenine dinucleotide phosphate <-> Acetaldehyde + H+ + Nicotinamide adenine dinucleotide phosphate - reduced  (cytosol)
   Genes: WP_032091218.1

2. Enolase (ENO), EC 4.2.1.11
   D-Glycerate 2-phosphate <-> H2O + Phosphoenolpyruvate  (cytosol)
   Genes: WP_032090167.1

3. Pyruvate kinase (PYK), EC 2.7.1.40
   ADP + H+ + Phosphoenolpyruvate -> ATP + Pyruvate  (cytosol)
   Genes: WP_032090528.1

4. L-lactate dehydrogenase (LDH_L), EC 1.1.1.27
   L-Lactate + Nicotinamide adenine dinucleotide <-> H+ + Nicotinamide adenine dinucleotide - reduced + Pyruvate  (cytosol)

5. Phosphoglycerate mutase (PGM), EC 5.4.2.12
   D-Glycerate 2-phosphate <-> 3-Phospho-D-glycerate  (cytosol)
   Genes: WP_032090042.1 or WP_032090124.1 or WP_032091400.1 or WP_032091556.1 or WP_032091749.1

6. Phosphoglycerate kinase (PGK), EC 2.7.2.3
   3-Phospho-D-glycerate + ATP <-> 3-Phospho-D-glyceroyl phosphate + ADP  (cytosol)
   Genes: WP_022002408.1

7. Glyceraldehyde-3-phosphate dehydrogenase (GAPD), EC 1.2.1.59
   Glyceraldehyde 3-phosphate + Nicotinamide adenine dinucleotide + Phosphate <-> 3-Phospho-D-glyceroyl phosphate + H+ + Nicotinamide adenine dinucleotide - reduced  (cytosol)
   Genes: WP_022001253.1

8. Fructose-bisphosphate aldolase (FBA), EC 4.1.2.13
   D-Fructose 1,6-bisphosphate <-> Dihydroxyacetone phosphate + Glyceraldehyde 3-phosphate  (cytosol)
   Genes: WP_032090929.1

9. Triose-phosphate isomerase (TPI), EC 5.3.1.1
   Dihydroxyacetone phosphate <-> Glyceraldehyde 3-phosphate  (cytosol)
   Genes: WP_022002408.1 or WP_032089405.1

10. Glucose-6-phosphate phosphatase (G6PP), EC 3.1.3.9
   D-Glucose 6-phosphate + H2O -> D-Glucose + Phosphate  (cytosol)
   Genes: WP_032090671.1

11. Hexokinase (D-glucose:ATP) (HEX1), EC 2.7.1.2
   ATP + D-Glucose -> ADP + D-Glucose 6-phosphate + H+  (cytosol)
   Genes: WP_032091369.1

12. Glucose-6-phosphate isomerase (PGI), EC 5.3.1.9
   D-Glucose 6-phosphate <-> D-Fructose 6-phosphate  (cytosol)
   Genes: WP_022001227.1

13. Phosphofructokinase (PFK), EC 2.7.1.11
   ATP + D-Fructose 6-phosphate -> ADP + D-Fructose 1,6-bisphosphate + H+  (cytosol)
   Genes: WP_022002930.1 or WP_032091342.1

14. Glycogen phosphorylase (GLCP)
   Glycogen + Phosphate -> D-Glucose 1-phosphate  (cytosol)
   Genes: WP_032089531.1

15. Glucose-1-phosphate adenylyltransferase (GLGC), EC 2.7.7.27
   ATP + D-Glucose 1-phosphate + H+ -> ADPglucose + Diphosphate  (cytosol)
   Genes: WP_032089936.1 or WP_032090780.1 or WP_032090781.1

16. Glycogen synthase (ADPGlc) (GLCS1), EC 2.4.1.21
   ADPglucose -> ADP + Glycogen + H+  (cytosol)
   Genes: WP_032090779.1 or WP_032091542.1